# Carbon metabolism - Methylococcus mesophilus
KEGG pathway mmeo01200
Organism: Methylococcus mesophilus (Prokaryotes > Bacteria > other Gammaproteobacteria > Methylococcus)
Genes are placed on KEGG's reference pathway by orthology. The organism may not use every step.
Class: Pathway map

Carbon metabolism is the most basic aspect of life. This map presents an overall view of central carbon metabolism, where the number of carbons is shown for each compound denoted by a circle, excluding a cofactor (CoA, CoM, THF, or THMPT) that is replaced by an asterisk. The map contains carbon utilization pathways of glycolysis (map00010), pentose phosphate pathway (map00030), and citrate cycle (map00020), and six known carbon fixation pathways (map00710 and map00720) as well as some pathways of methane metabolism (map00680). The six carbon fixation pathways are: (1) reductive pentose phosphate cycle (Calvin cycle) in plants and cyanobacteria that perform oxygenic photosynthesis, (2) reductive citrate cycle in photosynthetic green sulfur bacteria and some chemolithoautotrophs, (3) 3-hydroxypropionate bi-cycle in photosynthetic green nonsulfur bacteria, two variants of 4-hydroxybutyrate pathways in Crenarchaeota called (4) hydroxypropionate-hydroxybutyrate cycle and (5) dicarboxylate-hydroxybutyrate cycle, and (6) reductive acetyl-CoA pathway in methanogenic bacteria.

## Pentose phosphate pathway (Pentose phosphate cycle) (module M00004, complete in this genome)
Step 1: beta-D-Glucose 6-phosphate => D-Glucono-1,5-lactone 6-phosphate. beta-D-Glucose 6-phosphate + NADP+ <=> D-Glucono-1,5-lactone 6-phosphate + NADPH + H+ (R02736, EC 1.1.1.363, 1.1.1.49). Catalysed by glucose-6-phosphate 1-dehydrogenase: zwf (OOT43_12620), zwf (OOT43_13380), zwf (OOT43_15085), zwf (OOT43_18010). Alternatively: beta-D-Glucose 6-phosphate + NAD+ <=> D-Glucono-1,5-lactone 6-phosphate + NADH + H+ (R10907, EC 1.1.1.363, 1.1.1.388). Catalysed by glucose-6-phosphate 1-dehydrogenase: zwf; NAD+ dependent glucose-6-phosphate dehydrogenase: OOT43_15260.
Step 2: D-Glucono-1,5-lactone 6-phosphate => 6-Phospho-D-gluconate. D-Glucono-1,5-lactone 6-phosphate + H2O <=> 6-Phospho-D-gluconate (R02035, EC 3.1.1.31). Catalysed by 6-phosphogluconolactonase: pgl (OOT43_12625), pgl (OOT43_13375).
Step 3: 6-Phospho-D-gluconate => D-Ribulose 5-phosphate. 6-Phospho-D-gluconate + NADP+ <=> D-Ribulose 5-phosphate + CO2 + NADPH + H+ (R01528, EC 1.1.1.44). Catalysed by 6-phosphogluconate dehydrogenase: gndA (OOT43_05370), gnd (OOT43_18005). Alternatively: 6-Phospho-D-gluconate + NAD+ <=> D-Ribulose 5-phosphate + CO2 + NADH + H+ (R10221, EC 1.1.1.343). Catalysed by 6-phosphogluconate dehydrogenase: gndA, gnd.
Step 4: D-Ribulose 5-phosphate <=> D-Xylulose 5-phosphate (R01529, EC 5.1.3.1). Catalysed by ribulose-phosphate 3-epimerase: rpe (OOT43_15960).
Step 5: From the product of step 3: D-Ribulose 5-phosphate <=> D-Ribose 5-phosphate. D-Ribose 5-phosphate <=> D-Ribulose 5-phosphate (R01056, EC 5.3.1.6). Catalysed by ribose 5-phosphate isomerase A: rpiA (OOT43_10270); ribose 5-phosphate isomerase B: rpiB (OOT43_12585).
Step 6: D-Ribose 5-phosphate + D-Xylulose 5-phosphate <=> Sedoheptulose 7-phosphate + D-Glyceraldehyde 3-phosphate. Sedoheptulose 7-phosphate + D-Glyceraldehyde 3-phosphate <=> D-Ribose 5-phosphate + D-Xylulose 5-phosphate (R01641, EC 2.2.1.1). Catalysed by transketolase: tkt (OOT43_13090), tkt (OOT43_13120).
Step 7: Sedoheptulose 7-phosphate + D-Glyceraldehyde 3-phosphate <=> D-Erythrose 4-phosphate + D-Fructose 6-phosphate (R08575, EC 2.2.1.2). Catalysed by transaldolase: OOT43_13095.
Step 8: D-Erythrose 4-phosphate + D-Xylulose 5-phosphate <=> D-Fructose 6-phosphate + D-Glyceraldehyde 3-phosphate. D-Fructose 6-phosphate + D-Glyceraldehyde 3-phosphate <=> D-Erythrose 4-phosphate + D-Xylulose 5-phosphate (R01067, EC 2.2.1.1). Catalysed by transketolase: tkt.
Step 9: D-Fructose 6-phosphate <=> alpha-D-Glucose 6-phosphate. alpha-D-Glucose 6-phosphate <=> D-Fructose 6-phosphate (R13199, EC 5.3.1.9). Catalysed by glucose-6-phosphate isomerase: pgi (OOT43_03750).
Step 10: alpha-D-Glucose 6-phosphate <=> beta-D-Glucose 6-phosphate (R02739, EC 5.3.1.9). Catalysed by glucose-6-phosphate isomerase: pgi.

## Glycolysis (Embden-Meyerhof pathway), glucose => pyruvate (module M00001, complete in this genome)
Step 1: alpha-D-Glucose => alpha-D-Glucose 6-phosphate. ATP + alpha-D-Glucose <=> ADP + alpha-D-Glucose 6-phosphate (R01786, EC 2.7.1.2). Catalysed by glucokinase: glk (OOT43_08520).
Step 2: alpha-D-Glucose 6-phosphate <=> D-Fructose 6-phosphate. Reaction R13199 (pgi), as in step 9 of module M00004.
Step 3: D-Fructose 6-phosphate => D-Fructose 1,6-bisphosphate. ATP + D-Fructose 6-phosphate <=> ADP + D-Fructose 1,6-bisphosphate (R00756, EC 2.7.1.11). Catalysed by ATP-dependent phosphofructokinase / diphosphate-dependent phosphofructokinase: OOT43_03730.
Step 4: D-Fructose 1,6-bisphosphate <=> Glycerone phosphate + D-Glyceraldehyde 3-phosphate (R01068, EC 4.1.2.13). Catalysed by fructose-bisphosphate aldolase, class II: fba (OOT43_13115).
Step 5: Glycerone phosphate <=> D-Glyceraldehyde 3-phosphate. D-Glyceraldehyde 3-phosphate <=> Glycerone phosphate (R01015, EC 5.3.1.1). Catalysed by triosephosphate isomerase (TIM): tpiA (OOT43_07630).
Step 6: D-Glyceraldehyde 3-phosphate <=> 3-Phospho-D-glyceroyl phosphate. D-Glyceraldehyde 3-phosphate + Orthophosphate + NAD+ <=> 3-Phospho-D-glyceroyl phosphate + NADH + H+ (R01061, EC 1.2.1.12). Catalysed by glyceraldehyde 3-phosphate dehydrogenase (phosphorylating): gap (OOT43_15840).
Step 7: 3-Phospho-D-glyceroyl phosphate <=> 3-Phospho-D-glycerate. ATP + 3-Phospho-D-glycerate <=> ADP + 3-Phospho-D-glyceroyl phosphate (R01512, EC 2.7.2.3). Catalysed by phosphoglycerate kinase: OOT43_05720.
Step 8: 3-Phospho-D-glycerate <=> 2-Phospho-D-glycerate. 2-Phospho-D-glycerate <=> 3-Phospho-D-glycerate (R01518, EC 5.4.2.12). Catalysed by 2,3-bisphosphoglycerate-independent phosphoglycerate mutase: gpmI (OOT43_07075).
Step 9: 2-Phospho-D-glycerate <=> Phosphoenolpyruvate. 2-Phospho-D-glycerate <=> Phosphoenolpyruvate + H2O (R00658, EC 4.2.1.11). Catalysed by enolase 1/2/3: eno (OOT43_16290).
Step 10: Phosphoenolpyruvate => Pyruvate. ATP + Pyruvate <=> ADP + Phosphoenolpyruvate (R00200, EC 2.7.1.40). Catalysed by pyruvate kinase: pyk (OOT43_15845).

## Citrate cycle (TCA cycle, Krebs cycle) (module M00009, complete in this genome)
Step 1: Acetyl-CoA + Oxaloacetate <=> Citrate. Citrate + CoA <=> Acetyl-CoA + H2O + Oxaloacetate (R00351, EC 2.3.3.1). Catalysed by citrate synthase: OOT43_06545.
Step 2: Citrate => Isocitrate. Citrate <=> cis-Aconitate + H2O (R01325, EC 4.2.1.3). Catalysed by aconitate hydratase 2 / 2-methylisocitrate dehydratase: acnB (OOT43_08125). Then: Isocitrate <=> cis-Aconitate + H2O (R01900, EC 4.2.1.3). Catalysed by aconitate hydratase 2 / 2-methylisocitrate dehydratase: acnB. Alternatively: Citrate <=> Isocitrate (R01324, EC 4.2.1.3). Catalysed by aconitate hydratase 2 / 2-methylisocitrate dehydratase: acnB.
Step 3: Isocitrate <=> 2-Oxoglutarate. Isocitrate + NAD+ <=> 2-Oxoglutarate + CO2 + NADH + H+ (R00709, EC 1.1.1.41). Catalysed by isocitrate dehydrogenase (NAD+): OOT43_12965.
Step 4: 2-Oxoglutarate + Enzyme N6-(lipoyl)lysine => [Dihydrolipoyllysine-residue succinyltransferase] S-succinyldihydrolipoyllysine. 2-Oxoglutarate + Thiamin diphosphate <=> 3-Carboxy-1-hydroxypropyl-ThPP + CO2 (R00621, EC 1.2.4.2). Catalysed by 2-oxoglutarate dehydrogenase E1 component: OOT43_05380. Then: 3-Carboxy-1-hydroxypropyl-ThPP + Enzyme N6-(lipoyl)lysine <=> [Dihydrolipoyllysine-residue succinyltransferase] S-succinyldihydrolipoyllysine + Thiamin diphosphate (R03316, EC 1.2.4.2). Catalysed by 2-oxoglutarate dehydrogenase E1 component: OOT43_05380. Alternatively: 2-Oxoglutarate + Enzyme N6-(lipoyl)lysine <=> [Dihydrolipoyllysine-residue succinyltransferase] S-succinyldihydrolipoyllysine + CO2 (R01700, EC 1.2.4.2). Catalysed by 2-oxoglutarate dehydrogenase E1 component: OOT43_05380.
Step 5: [Dihydrolipoyllysine-residue succinyltransferase] S-succinyldihydrolipoyllysine => Succinyl-CoA + Enzyme N6-(dihydrolipoyl)lysine. Succinyl-CoA + Enzyme N6-(dihydrolipoyl)lysine <=> CoA + [Dihydrolipoyllysine-residue succinyltransferase] S-succinyldihydrolipoyllysine (R02570, EC 2.3.1.61). Catalysed by 2-oxoglutarate dehydrogenase E2 component (dihydrolipoamide succinyltransferase): odhB (OOT43_05385).
Step 6: Enzyme N6-(dihydrolipoyl)lysine => Enzyme N6-(lipoyl)lysine. Enzyme N6-(dihydrolipoyl)lysine + NAD+ <=> Enzyme N6-(lipoyl)lysine + NADH + H+ (R07618, EC 1.8.1.4). Catalysed by dihydrolipoyl dehydrogenase: lpdA (OOT43_13560).
Step 7: Succinyl-CoA <=> Succinate. ATP + Succinate + CoA <=> ADP + Orthophosphate + Succinyl-CoA (R00405, EC 6.2.1.5). Catalysed by succinyl-CoA synthetase alpha subunit: sucD (OOT43_17630); succinyl-CoA synthetase beta subunit: sucC (OOT43_17625).
Step 8: Succinate <=> Fumarate. Quinone + Succinate <=> Hydroquinone + Fumarate (R02164, EC 1.3.5.1). Catalysed by succinate dehydrogenase flavoprotein subunit: sdhA (OOT43_01175); succinate dehydrogenase iron-sulfur subunit: OOT43_01220; succinate dehydrogenase cytochrome b subunit: sdhC (OOT43_01185); succinate dehydrogenase membrane anchor subunit: sdhD (OOT43_01180).
Step 9: Fumarate <=> (S)-Malate. (S)-Malate <=> Fumarate + H2O (R01082, EC 4.2.1.2). Catalysed by fumarate hydratase, class II: OOT43_01215.
Step 10: (S)-Malate <=> Oxaloacetate. (S)-Malate + NAD+ <=> Oxaloacetate + NADH + H+ (R00342, EC 1.1.1.37). Catalysed by malate dehydrogenase: OOT43_16495.

## Formaldehyde assimilation, ribulose monophosphate pathway (module M00345, complete in this genome)
Step 1: D-Ribulose 5-phosphate + Formaldehyde <=> D-arabino-Hex-3-ulose 6-phosphate (R05338, EC 4.1.2.43). Catalysed by 3-hexulose-6-phosphate synthase: hxlA (OOT43_13075); 3-hexulose-6-phosphate synthase / 6-phospho-3-hexuloisomerase: hxlA (OOT43_14695).
Step 2: D-arabino-Hex-3-ulose 6-phosphate <=> D-Fructose 6-phosphate (R05339, EC 5.3.1.27). Catalysed by 6-phospho-3-hexuloisomerase: hxlB (OOT43_13070), hxlB (OOT43_13100); 3-hexulose-6-phosphate synthase / 6-phospho-3-hexuloisomerase: hxlA.
Step 3: D-Fructose 6-phosphate => D-Fructose 1,6-bisphosphate. Reaction R00756 (OOT43_03730), as in step 3 of module M00001.
Step 4: D-Fructose 1,6-bisphosphate <=> D-Glyceraldehyde 3-phosphate. Reaction R01068 (fba), as in step 4 of module M00001.

## Entner-Doudoroff pathway, glucose-6P => glyceraldehyde-3P + pyruvate (module M00008, complete in this genome)
Step 1: beta-D-Glucose 6-phosphate => D-Glucono-1,5-lactone 6-phosphate. Reaction R02736 (zwf), as in step 1 of module M00004.
Step 2: D-Glucono-1,5-lactone 6-phosphate => 6-Phospho-D-gluconate. Reaction R02035 (pgl), as in step 2 of module M00004.
Step 3: 6-Phospho-D-gluconate => 2-Dehydro-3-deoxy-6-phospho-D-gluconate. 6-Phospho-D-gluconate <=> 2-Dehydro-3-deoxy-6-phospho-D-gluconate + H2O (R02036, EC 4.2.1.12). Catalysed by phosphogluconate dehydratase: edd (OOT43_12615).
Step 4: 2-Dehydro-3-deoxy-6-phospho-D-gluconate <=> D-Glyceraldehyde 3-phosphate + Pyruvate (R05605, EC 4.1.2.14). Catalysed by 2-dehydro-3-deoxyphosphogluconate aldolase / (4S)-4-hydroxy-2-oxoglutarate aldolase: OOT43_12610.

## Serine biosynthesis, glycerate-3P => serine (module M00020, complete in this genome)
Step 1: 3-Phospho-D-glycerate => 3-Phosphonooxypyruvate. 3-Phospho-D-glycerate + NAD+ <=> 3-Phosphonooxypyruvate + NADH + H+ (R01513, EC 1.1.1.95). Catalysed by D-3-phosphoglycerate dehydrogenase / 2-oxoglutarate reductase: OOT43_01925.
Step 2: 3-Phosphonooxypyruvate => O-Phospho-L-serine. O-Phospho-L-serine + 2-Oxoglutarate <=> 3-Phosphonooxypyruvate + L-Glutamate (R04173, EC 2.6.1.52). Catalysed by phosphoserine aminotransferase: serC (OOT43_01920).
Step 3: O-Phospho-L-serine => L-Serine. O-Phospho-L-serine + H2O <=> L-Serine + Orthophosphate (R00582, EC 3.1.3.3). Catalysed by phosphoserine phosphatase: serB (OOT43_03600).

## Methane oxidation, methanotroph, methane => formaldehyde (module M00174, complete in this genome)
Step 1: Methane => Methanol. Methane + Oxygen + NADH + H+ <=> Methanol + NAD+ + H2O (R01142, EC 1.14.13.25). Catalysed by methane monooxygenase component A alpha chain: OOT43_19095; methane monooxygenase component A beta chain: OOT43_19100; methane monooxygenase component A gamma chain: OOT43_19110; methane monooxygenase regulatory protein B: OOT43_19105; methane monooxygenase component C: OOT43_19120; methane monooxygenase component D: mmoD (OOT43_19115). Alternatively: Methane + Hydroquinone + Oxygen <=> Methanol + Quinone + H2O (R09518, EC 1.14.18.3). Catalysed by methane monooxygenase subunit A: OOT43_00490, OOT43_14055; methane/ammonia monooxygenase subunit B: OOT43_00495; methane/ammonia monooxygenase subunit C: OOT43_00485, OOT43_14050, OOT43_14320.
Step 2: Methanol => Formaldehyde. Methanol + 2 Ferricytochrome cL <=> Formaldehyde + 2 Ferrocytochrome cL + 2 H+ (R01146, EC 1.1.2.7). Catalysed by methanol dehydrogenase (cytochrome c) subunit 1: OOT43_06930; methanol dehydrogenase (cytochrome c) subunit 2: OOT43_06915.

## Pyruvate oxidation, pyruvate => acetyl-CoA (module M00307, complete in this genome)
Step 1: Pyruvate + Thiamin diphosphate => 2-(alpha-Hydroxyethyl)thiamine diphosphate. Pyruvate + Thiamin diphosphate <=> 2-(alpha-Hydroxyethyl)thiamine diphosphate + CO2 (R00014, EC 1.2.4.1). Catalysed by pyruvate dehydrogenase E1 component: aceE (OOT43_13550).
Step 2: 2-(alpha-Hydroxyethyl)thiamine diphosphate + Enzyme N6-(lipoyl)lysine <=> [Dihydrolipoyllysine-residue acetyltransferase] S-acetyldihydrolipoyllysine + Thiamin diphosphate (R03270, EC 1.2.4.1). Catalysed by pyruvate dehydrogenase E1 component: aceE.
Step 3: [Dihydrolipoyllysine-residue acetyltransferase] S-acetyldihydrolipoyllysine => Acetyl-CoA + Enzyme N6-(dihydrolipoyl)lysine. Acetyl-CoA + Enzyme N6-(dihydrolipoyl)lysine <=> CoA + [Dihydrolipoyllysine-residue acetyltransferase] S-acetyldihydrolipoyllysine (R02569, EC 2.3.1.12). Catalysed by pyruvate dehydrogenase E2 component (dihydrolipoyllysine-residue acetyltransferase): aceF (OOT43_13555).
Alternative to steps 1-3: Pyruvate => Acetyl-CoA. Pyruvate + CoA + NAD+ <=> Acetyl-CoA + CO2 + NADH + H+ (R00209, EC 1.2.1.104). Catalysed by pyruvate dehydrogenase E1 component: aceE; dihydrolipoyl dehydrogenase: lpdA; pyruvate dehydrogenase E2 component (dihydrolipoyllysine-residue acetyltransferase): aceF. Alternatively: 2 Reduced ferredoxin + Acetyl-CoA + CO2 + 2 H+ <=> 2 Oxidized ferredoxin + Pyruvate + CoA (R01196, EC 1.2.7.1). Catalysed by pyruvate-ferredoxin/flavodoxin oxidoreductase: nifJ (OOT43_07000). Alternatively: Pyruvate + CoA + Oxidized flavodoxin <=> Acetyl-CoA + CO2 + Reduced flavodoxin (R10866, EC 1.2.8.1). Catalysed by pyruvate-ferredoxin/flavodoxin oxidoreductase: nifJ.
Step 4: Enzyme N6-(dihydrolipoyl)lysine => Enzyme N6-(lipoyl)lysine. Reaction R07618 (lpdA), as in step 6 of module M00009.

## Cysteine biosynthesis, serine => cysteine (module M00021, complete in this genome)
Step 1: L-Serine => O-Acetyl-L-serine. L-Serine + Acetyl-CoA <=> O-Acetyl-L-serine + CoA (R00586, EC 2.3.1.30). Catalysed by serine O-acetyltransferase: OOT43_01840, cysE (OOT43_04640), cysE (OOT43_15775), OOT43_18995.
Step 2: O-Acetyl-L-serine + Hydrogen sulfide => L-Cysteine. O-Acetyl-L-serine + Hydrogen sulfide <=> L-Cysteine + Acetate (R00897, EC 2.5.1.47). Catalysed by cysteine synthase: cysK (OOT43_18025), cysK (OOT43_18990).

## Phosphate acetyltransferase-acetate kinase pathway, acetyl-CoA => acetate (module M00579, complete in this genome)
Step 1: Acetyl-CoA <=> Acetyl phosphate. Acetyl-CoA + Orthophosphate <=> CoA + Acetyl phosphate (R00230, EC 2.3.1.8). Catalysed by phosphate acetyltransferase: pta (OOT43_01335).
Step 2: Acetyl phosphate <=> Acetate. ATP + Acetate <=> ADP + Acetyl phosphate (R00315, EC 2.7.2.1). Catalysed by acetate kinase: OOT43_03175.

## Reductive pentose phosphate cycle (Calvin cycle) (module M00165, partly present)
Step 1: CO2 + D-Ribulose 1,5-bisphosphate => 3-Phospho-D-glycerate. D-Ribulose 1,5-bisphosphate + CO2 + H2O <=> 2 3-Phospho-D-glycerate (R00024, EC 4.1.1.39). Catalysed by ribulose-bisphosphate carboxylase large chain: OOT43_14670; ribulose-bisphosphate carboxylase small chain: OOT43_14665.
Step 2: 3-Phospho-D-glycerate <=> 3-Phospho-D-glyceroyl phosphate. Reaction R01512 (OOT43_05720), as in step 7 of module M00001.
Step 3: 3-Phospho-D-glyceroyl phosphate <=> D-Glyceraldehyde 3-phosphate. Reaction R01061 (gap), as in step 6 of module M00001.
Step 4: D-Glyceraldehyde 3-phosphate <=> Glycerone phosphate. Reaction R01015 (tpiA), as in step 5 of module M00001.
Step 5: D-Glyceraldehyde 3-phosphate + Glycerone phosphate <=> D-Fructose 1,6-bisphosphate. Reaction R01068 (fba), as in step 4 of module M00001.
Step 6: D-Fructose 1,6-bisphosphate => D-Fructose 6-phosphate. Reaction R00762. No gene is listed for this step.
Step 7: D-Fructose 6-phosphate + D-Glyceraldehyde 3-phosphate <=> D-Erythrose 4-phosphate + D-Xylulose 5-phosphate. Reaction R01067 (tkt), as in step 8 of module M00004.
Step 8: D-Erythrose 4-phosphate + Glycerone phosphate => Sedoheptulose 1,7-bisphosphate. Sedoheptulose 1,7-bisphosphate <=> Glycerone phosphate + D-Erythrose 4-phosphate (R01829, EC 4.1.2.13). Catalysed by fructose-bisphosphate aldolase, class II: fba.
Step 9: From the product of step 7: D-Erythrose 4-phosphate + D-Fructose 6-phosphate <=> Sedoheptulose 7-phosphate + D-Glyceraldehyde 3-phosphate. Reaction R08575 (OOT43_13095), as in step 7 of module M00004.
Step 10: From the product of step 8: Sedoheptulose 1,7-bisphosphate => Sedoheptulose 7-phosphate. Reaction R01845. No gene is listed for this step.
Step 11: Sedoheptulose 7-phosphate + D-Glyceraldehyde 3-phosphate <=> D-Ribose 5-phosphate + D-Xylulose 5-phosphate. Reaction R01641 (tkt), as in step 6 of module M00004.
Step 12: D-Ribose 5-phosphate <=> D-Ribulose 5-phosphate. Reaction R01056 (rpiA, rpiB), as in step 5 of module M00004.
Step 13: From the product of step 11: D-Xylulose 5-phosphate <=> D-Ribulose 5-phosphate. Reaction R01529 (rpe), as in step 4 of module M00004.
Step 14: D-Ribulose 5-phosphate => D-Ribulose 1,5-bisphosphate. ATP + D-Ribulose 5-phosphate <=> ADP + D-Ribulose 1,5-bisphosphate (R01523, EC 2.7.1.19). Catalysed by phosphoribulokinase: OOT43_13065.

## Photorespiration (module M00532, partly present)
Step 1: D-Ribulose 1,5-bisphosphate => 2-Phosphoglycolate + 3-Phospho-D-glycerate. D-Ribulose 1,5-bisphosphate + Oxygen <=> 3-Phospho-D-glycerate + 2-Phosphoglycolate (R03140, EC 4.1.1.39). Catalysed by ribulose-bisphosphate carboxylase large chain: OOT43_14670; ribulose-bisphosphate carboxylase small chain: OOT43_14665.
Step 2: 2-Phosphoglycolate => Glycolate. Reaction R01334. No gene is listed for this step.
Step 3: Glycolate + Oxygen => Glyoxylate + Hydrogen peroxide. Reaction R00475. No gene is listed for this step.
Step 4: Hydrogen peroxide => Oxygen. Reaction R00009. No gene is listed for this step.
Step 5: From the product of step 3: Glyoxylate + L-Glutamate => 2-Oxoglutarate + Glycine. Glycine + 2-Oxoglutarate <=> Glyoxylate + L-Glutamate (R00372, EC 2.6.1.44). Catalysed by alanine-glyoxylate transaminase / serine-glyoxylate transaminase / serine-pyruvate transaminase: OOT43_01985.
Alternative to step 5: Glyoxylate => Glycine. L-Alanine + Glyoxylate <=> Pyruvate + Glycine (R00369, EC 2.6.1.44). Catalysed by alanine-glyoxylate transaminase / serine-glyoxylate transaminase / serine-pyruvate transaminase: OOT43_01985.
Step 6: Glycine => L-Serine. 5,10-Methylenetetrahydrofolate + Glycine + H2O <=> Tetrahydrofolate + L-Serine (R00945, EC 2.1.2.1). Catalysed by glycine hydroxymethyltransferase: OOT43_02315.
Step 7: L-Serine + Glyoxylate <=> Hydroxypyruvate + Glycine (R00588, EC 2.6.1.45). Catalysed by alanine-glyoxylate transaminase / serine-glyoxylate transaminase / serine-pyruvate transaminase: OOT43_01985.
Step 8: Hydroxypyruvate => D-Glycerate. Reaction R01388 or R01392. No gene is listed for this step.
Step 9: D-Glycerate => 3-Phospho-D-glycerate. ATP + D-Glycerate <=> ADP + 3-Phospho-D-glycerate (R01514, EC 2.7.1.31). Catalysed by D-glycerate 3-kinase: OOT43_01975.
Step 10: From the product of step 7: Glycine => Ammonia. Glycine + Tetrahydrofolate + NAD+ <=> 5,10-Methylenetetrahydrofolate + Ammonia + CO2 + NADH + H+ (R01221, EC 1.4.1.27). Catalysed by glycine cleavage system P protein (glycine dehydrogenase) subunit 1: gcvPA (OOT43_14575); dihydrolipoyl dehydrogenase: lpdA; glycine cleavage system T protein (aminomethyltransferase): gcvT (OOT43_14580); glycine cleavage system H protein: gcvH (OOT43_12545).

## Formaldehyde assimilation, serine pathway (module M00346, partly present)
Step 1: Glycine => L-Serine. Reaction R00945 (OOT43_02315), as in step 6 of module M00532.
Step 2: L-Serine => Hydroxypyruvate. Reaction R00588 (OOT43_01985), as in step 7 of module M00532.
Step 3: Hydroxypyruvate => D-Glycerate. Reaction R01388. No gene is listed for this step.
Step 4: D-Glycerate => 2-Phospho-D-glycerate. Reaction R08572. No gene is listed for this step.
Step 5: 2-Phospho-D-glycerate <=> Phosphoenolpyruvate. Reaction R00658 (eno), as in step 9 of module M00001.
Step 6: Phosphoenolpyruvate => Oxaloacetate. Reaction R00345. No gene is listed for this step.
Step 7: Oxaloacetate <=> (S)-Malate. Reaction R00342 (OOT43_16495), as in step 10 of module M00009.
Step 8: (S)-Malate => L-Malyl-CoA. ATP + (S)-Malate + CoA <=> ADP + Orthophosphate + L-Malyl-CoA (R01256, EC 6.2.1.9). Catalysed by malate-CoA ligase subunit alpha: sucD (OOT43_04285); malate-CoA ligase subunit beta: sucC (OOT43_04280).
Step 9: L-Malyl-CoA <=> Glyoxylate. L-Malyl-CoA <=> Acetyl-CoA + Glyoxylate (R00473, EC 4.1.3.24). Catalysed by malyl-CoA/(S)-citramalyl-CoA lyase: OOT43_04275.
Step 10: Glyoxylate => Glycine. Reaction R00588 (OOT43_01985), as in step 7 of module M00532.

## Glycine cleavage system (module M00621, partly present)
Step 1: Glycine + Lipoylprotein <=> [Protein]-S8-aminomethyldihydrolipoyllysine + CO2 (R03425, EC 1.4.4.2). Catalysed by glycine cleavage system P protein (glycine dehydrogenase) subunit 1: gcvPA.
Step 2: [Protein]-S8-aminomethyldihydrolipoyllysine + Tetrahydrofolate <=> Dihydrolipoylprotein + 5,10-Methylenetetrahydrofolate + Ammonia (R04125, EC 2.1.2.10). Catalysed by glycine cleavage system T protein (aminomethyltransferase): gcvT.
Step 3: Dihydrolipoylprotein => Lipoylprotein. Dihydrolipoylprotein + NAD+ <=> Lipoylprotein + NADH + H+ (R03815, EC 1.8.1.4). Catalysed by dihydrolipoyl dehydrogenase: lpdA.
Step 4: From the substrate of step 2: Glycine + Tetrahydrofolate => Ammonia + 5,10-Methylenetetrahydrofolate. Reaction R01221 (gcvPA, lpdA, gcvT, gcvH), as in step 10 of module M00532.

## Further reactions
Acetyl-CoA => Malonyl-CoA. ATP + Acetyl-CoA + HCO3- <=> ADP + Orthophosphate + Malonyl-CoA (R00742, EC 6.4.1.2). Catalysed by acetyl-CoA carboxylase, biotin carboxylase subunit: accC (OOT43_18140); acetyl-CoA carboxylase carboxyl transferase subunit alpha: OOT43_00455; acetyl-CoA carboxylase carboxyl transferase subunit beta: accD (OOT43_08175); acetyl-CoA carboxylase biotin carboxyl carrier protein: accB (OOT43_18135).
Propanoyl-CoA <=> L-erythro-3-Methylmalyl-CoA. Propanoyl-CoA + Glyoxylate <=> L-erythro-3-Methylmalyl-CoA (R00934, EC 4.1.3.24). Catalysed by malyl-CoA/(S)-citramalyl-CoA lyase: OOT43_04275.
(3S)-Citramalyl-CoA <=> Acetyl-CoA + Pyruvate (R00237, EC 4.1.3.25). Catalysed by malyl-CoA/(S)-citramalyl-CoA lyase: OOT43_04275.
Pyruvate => Phosphoenolpyruvate. ATP + Pyruvate + Orthophosphate <=> AMP + Phosphoenolpyruvate + Diphosphate (R00206, EC 2.7.9.1). Catalysed by pyruvate, orthophosphate dikinase: ppdK (OOT43_13220).
(S)-Malate <=> Pyruvate. (S)-Malate + NAD+ <=> Pyruvate + CO2 + NADH + H+ (R00214, EC 1.1.1.38). Catalysed by malate dehydrogenase (oxaloacetate-decarboxylating): OOT43_04665.
CO2 <=> Formylmethanofuran. Formylmethanofuran + 2 Oxidized ferredoxin + H2O <=> Methanofuran + 2 Reduced ferredoxin + CO2 + 2 H+ (R03015, EC 1.2.7.12). Catalysed by formylmethanofuran dehydrogenase subunit A: OOT43_14035, OOT43_17040; formylmethanofuran dehydrogenase subunit B: OOT43_14030; formylmethanofuran dehydrogenase subunit C: OOT43_14045.
Formylmethanofuran => 5-Formyl-5,6,7,8-tetrahydromethanopterin. Formylmethanofuran + 5,6,7,8-Tetrahydromethanopterin <=> Methanofuran + 5-Formyl-5,6,7,8-tetrahydromethanopterin (R03390, EC 2.3.1.101). Catalysed by formylmethanofuran--tetrahydromethanopterin N-formyltransferase: fhcD (OOT43_14040).
5-Formyl-5,6,7,8-tetrahydromethanopterin <=> 5,10-Methenyltetrahydromethanopterin. 5,10-Methenyltetrahydromethanopterin + H2O <=> 5-Formyl-5,6,7,8-tetrahydromethanopterin + H+ (R03464, EC 3.5.4.27). Catalysed by methenyltetrahydromethanopterin cyclohydrolase: mch (OOT43_14015).
Acetate => Acetyl-CoA. ATP + Acetate + CoA <=> AMP + Diphosphate + Acetyl-CoA (R00235, EC 6.2.1.1). Catalysed by acetyl-CoA synthetase: acs (OOT43_05830).
Formate + Tetrahydrofolate => 10-Formyltetrahydrofolate. Tetrahydrofolate + Formate + ATP <=> ADP + Orthophosphate + 10-Formyltetrahydrofolate (R00943, EC 6.3.4.3). Catalysed by formate--tetrahydrofolate ligase: OOT43_19430.
10-Formyltetrahydrofolate => 5,10-Methenyltetrahydrofolate. 5,10-Methenyltetrahydrofolate + H2O <=> 10-Formyltetrahydrofolate + H+ (R01655, EC 3.5.4.9). Catalysed by methenyltetrahydrofolate cyclohydrolase: OOT43_08835.
5,10-Methylenetetrahydrofolate => 5-Methyltetrahydrofolate. 5-Methyltetrahydrofolate + NAD+ <=> 5,10-Methylenetetrahydrofolate + NADH + H+ (R07168, EC 1.5.1.54). Catalysed by methylenetetrahydrofolate reductase (NADH): metF (OOT43_11775).
D-Ribose 5-phosphate <=> 5-Phospho-alpha-D-ribose 1-diphosphate. ATP + D-Ribose 5-phosphate <=> AMP + 5-Phospho-alpha-D-ribose 1-diphosphate (R01049, EC 2.7.6.1). Catalysed by ribose-phosphate pyrophosphokinase: OOT43_04200, OOT43_18195.
2-Oxoglutarate <=> L-Glutamate. L-Glutamate + NADP+ + H2O <=> 2-Oxoglutarate + Ammonia + NADPH + H+ (R00248, EC 1.4.1.3). Catalysed by glutamate dehydrogenase (NAD(P)+): OOT43_18070.
(Z)-But-2-ene-1,2,3-tricarboxylate <=> (2S,3R)-3-Hydroxybutane-1,2,3-tricarboxylate. (2S,3R)-3-Hydroxybutane-1,2,3-tricarboxylate <=> (Z)-But-2-ene-1,2,3-tricarboxylate + H2O (R04425, EC 4.2.1.99). Catalysed by aconitate hydratase 2 / 2-methylisocitrate dehydratase: acnB.
2-Oxoglutarate => Succinyl-CoA. 2-Oxoglutarate + CoA + NAD+ <=> Succinyl-CoA + CO2 + NADH + H+ (R08549, EC 1.2.1.105). Catalysed by 2-oxoglutarate dehydrogenase E1 component: OOT43_05380; dihydrolipoyl dehydrogenase: lpdA; 2-oxoglutarate dehydrogenase E2 component (dihydrolipoamide succinyltransferase): odhB.
alpha-D-Glucose 6-phosphate <=> beta-D-Fructose 6-phosphate (R02740, EC 5.3.1.9). Catalysed by glucose-6-phosphate isomerase: pgi.
L-Serine => Ammonia + Pyruvate. L-Serine <=> Pyruvate + Ammonia (R00220, EC 4.3.1.19). Catalysed by threonine dehydratase: OOT43_02865, ilvA (OOT43_10275).
Formylmethanofuran => Formate. Formylmethanofuran + H2O <=> Formate + Methanofuran (R08060, EC 1.2.7.12). Catalysed by formylmethanofuran dehydrogenase subunit A: OOT43_14035, OOT43_17040; formylmethanofuran dehydrogenase subunit B: OOT43_14030; formylmethanofuran dehydrogenase subunit C: OOT43_14045.
Formate => CO2. Formate + NAD+ <=> H+ + CO2 + NADH (R00519, EC 1.17.1.9). Catalysed by formate dehydrogenase: OOT43_02125; formate dehydrogenase major subunit: fdhF (OOT43_01055); formate dehydrogenase iron-sulfur subunit: OOT43_01060, fdxH (OOT43_19190); formate dehydrogenase subunit delta: OOT43_01045; formate dehydrogenase subunit gamma: OOT43_01065, OOT43_19185.
5,10-Methylenetetrahydromethanopterin => 5,10-Methenyltetrahydromethanopterin. 5,10-Methylenetetrahydromethanopterin + NADP+ <=> 5,10-Methenyltetrahydromethanopterin + NADPH (R08059, EC 1.5.1.-). Catalysed by methylene-tetrahydromethanopterin dehydrogenase: OOT43_13225, OOT43_13230.
Formaldehyde => 5,10-Methylenetetrahydromethanopterin. 5,6,7,8-Tetrahydromethanopterin + Formaldehyde <=> 5,10-Methylenetetrahydromethanopterin + H2O (R08058, EC 4.2.1.147). Catalysed by 5,6,7,8-tetrahydromethanopterin hydro-lyase: fae (OOT43_02695), fae (OOT43_10480), fae (OOT43_14000).

## Modules complete in this genome
Serine biosynthesis, glycerate-3P => serine (M00020)
Cysteine biosynthesis, serine => cysteine (M00021)
Formaldehyde assimilation, ribulose monophosphate pathway (M00345)
Citrate cycle, first carbon oxidation, oxaloacetate => 2-oxoglutarate (M00010)
Citrate cycle, second carbon oxidation, 2-oxoglutarate => oxaloacetate (M00011)
Glycolysis, core module involving three-carbon compounds (M00002)
Pentose phosphate pathway (Pentose phosphate cycle) (M00004)
PRPP biosynthesis, ribose-5P => PRPP (M00005)
Pentose phosphate pathway, oxidative phase, glucose-6P => ribulose-5P (M00006)
Glycolysis (Embden-Meyerhof pathway), glucose => pyruvate (M00001)
Pentose phosphate pathway, non-oxidative phase, fructose-6P => ribose-5P (M00007)
Entner-Doudoroff pathway, glucose-6P => glyceraldehyde-3P + pyruvate (M00008)
Citrate cycle (TCA cycle, Krebs cycle) (M00009)
Phosphate acetyltransferase-acetate kinase pathway, acetyl-CoA => acetate (M00579)
Pentose phosphate pathway, archaea, fructose-6P => ribose-5P (M00580)
Methane oxidation, methanotroph, methane => formaldehyde (M00174)
Pyruvate oxidation, pyruvate => acetyl-CoA (M00307)
